One subsystem of Phycisphaera-mikurensis (paromita98/RECONSTRUCTION-OF-GENOME-SCALE-METABOLIC-MODEL), a genome-scale metabolic model of Phycisphaera mikurensis: 18 reactions.

1. Tryptamine:oxygen oxidoreductase(deaminating)(flavin-containing), EC 1.4.3.4, 1.4.3.9
   H2O + O2 + Tryptamine → H2O2 + NH3 + Indoleacetaldehyde  (cytosol)

2. Tyramine:oxygen oxidoreductase(deaminating)(flavin-containing), EC 1.4.3.4, 1.4.3.9
   H2O + O2 + Tyramine → H2O2 + NH3 + 4-Hydroxyphenylacetaldehyde  (cytosol)

3. Aminoacetone:oxygen oxidoreductase(deaminating)(flavin-containing), EC 1.4.3.4, 1.4.3.9
   H2O + O2 + Aminoacetone → H2O2 + NH3 + 2-Oxopropanal  (cytosol)

4. 4-[(1R)-2-Amino-1-hydroxyethyl]-1,2-benzenediol:oxygen oxidoreductase(deaminating)(flavin-containing), EC 1.4.3.4, 1.4.3.9
   H2O + O2 + Arterenol → H2O2 + NH3 + 3,4-Dihydroxymandelaldehyde  (cytosol)

5. Phenethylamine:oxygen oxidoreductase (deaminating), EC 1.4.3.4, 1.4.3.9
   H2O + O2 + Phenethylamine → H2O2 + NH3 + alpha-Tolualdehyde  (cytosol)

6. 5-Hydroxytryptamine:oxygen oxidoreductase(deaminating)(flavin-containing), EC 1.4.3.4, 1.4.3.9
   H2O + O2 + Serotonin → H2O2 + NH3 + 5-Hydroxyindoleacetaldehyde  (cytosol)

7. 4-[(1R)-1-Hydroxy-2-(methylamino)ethyl]-1,2-benzenediol:oxygen oxidoreductase(deaminating)(flavin-containing), EC 1.4.3.4, 1.4.3.9
   H2O + O2 + L-Adrenaline → H2O2 + Methanamine + 3,4-Dihydroxymandelaldehyde  (cytosol)

8. N-Acetylputrescine:oxygen oxidoreductase(deaminating)(flavin-containing), EC 1.4.3.4, 1.4.3.9
   H2O + O2 + N-Acetylputrescine → H2O2 + NH3 + N4-Acetylaminobutanal  (cytosol)

9. 4-(2-Aminoethyl)-1,2-benzenediol:oxygen oxidoreductase(deaminating)(flavin-containing), EC 1.4.3.4, 1.4.3.9
   H2O + O2 + Dopamine → H2O2 + NH3 + Protocatechuatealdehyde  (cytosol)

10. N-Methylhistamine:oxygen oxidoreductase (deaminating) (copper-containing), EC 1.4.3.4, 1.4.3.9
   H2O + O2 + 3-Methylhistamine → H2O2 + NH3 + Methylimidazoleacetaldehyde  (cytosol)

11. 3-Methoxytyramine:oxygen oxidoreductase (deaminating) (copper-containing), EC 1.4.3.4, 1.4.3.9
   H2O + O2 + 3-Methoxytyramine → H2O2 + NH3 + 3-Methoxy-4-hydroxyphenylacetaldehyde  (cytosol)

12. L-Normetanephrine:oxygen oxidoreductase (deaminating) (copper-containing), EC 1.4.3.4, 1.4.3.9
   H2O + O2 + L-Normetanephrine → H2O2 + NH3 + 3-Methoxy-4-hydroxyphenylglycolaldehyde  (cytosol)

13. L-Metanephrine:oxygen oxidoreductase (deaminating) (flavin-containing), EC 1.4.3.4, 1.4.3.9
   H2O + O2 + L-Metanephrine → H2O2 + Methanamine + 3-Methoxy-4-hydroxyphenylglycolaldehyde  (cytosol)

14. 3-Hydroxykynurenamine:oxygen oxidoreductase(deaminating)(flavin-containing), EC 1.4.3.4, 1.4.3.9
   O2 + 3-Hydroxykynurenamine → H2O2 + NH3 + Quinoline-4,8-diol  (cytosol)

15. 5-Hydroxykynurenamine:oxygen oxidoreductase(deaminating)(flavin-containing), EC 1.4.3.4, 1.4.3.9
   O2 + 5-Hydroxykynurenamine → H2O2 + NH3 + Quinoline-4,6-diol  (cytosol)

16. didemethylcitalopram:oxygen oxidoreductase(deaminating)(flavin-containing), EC 1.4.3.4, 1.4.3.9
   H2O + O2 + Didemethylcitalopram → H2O2 + NH3 + Citalopram aldehyde  (cytosol)

17. Citalopram:oxygen oxidoreductase(deaminating)(flavin-containing), EC 1.4.3.4, 1.4.3.9
   H2O + O2 + Citalopram → H2O2 + Citalopram aldehyde + (CH3)2NH  (cytosol)

18. Demethylcitalopram:oxygen oxidoreductase(deaminating)(flavin-containing), EC 1.4.3.4, 1.4.3.9
   H2O + O2 + Demethylcitalopram → H2O2 + Methanamine + Citalopram aldehyde  (cytosol)

Subsystem: melatonin degradation II